SRR9221901.asm1 (Gibbons-Lab/2021_microbiome_course_data): Methylglyoxal Metabolism
Organism: an organism or community that the file does not name
5 reactions and 6 genes.
The model file names no subsystems; reactions are grouped by the subsystem or pathway that their identifiers have in BiGG, VMH, KEGG or MetaCyc, so a group may be only a fragment of its pathway.

- Aminoacetone + H2O + O2 → Hydrogen peroxide + Methylglyoxal + Ammonium in the cytosol. Aminoacetone:oxygen oxidoreductase(deaminating)(flavin-containing) (EC 1.4.3.21, 1.4.3.4, 1.4.3.6), no gene assigned. Rhea 28186, 28187; KEGG R02529; MetaNetX MNXR95149.
- H+ + Methylglyoxal + Nicotinamide adenine dinucleotide phosphate - reduced → Acetol cytosol + Nicotinamide adenine dinucleotide phosphate in the cytosol. Aldose reductase (methylglyoxal) (EC 1.1.1.-), encoded by k141_178_2 or k141_64_34 or k141_70_15 or k141_70_8. Rhea 27986, 27987; KEGG R02528; MetaNetX MNXR95788.
- H+ + Methylglyoxal + Nicotinamide adenine dinucleotide - reduced → D-Lactaldehyde + Nicotinamide adenine dinucleotide in the cytosol. D-Lactaldehyde:NAD+ 1-oxidoreductase (EC 1.1.1.78, 1.1.1.79), encoded by k141_64_34. Rhea 24528, 24529; KEGG R02527; MetaNetX MNXR101008.
- H+ + D-Lactaldehyde + Nicotinamide adenine dinucleotide - reduced ⇌ (R)-Propane-1,2-diol + Nicotinamide adenine dinucleotide in the cytosol. Lacaldehyde reductase (R-propane-1,2-diol forming) (EC 1.1.1.77), encoded by k141_150_81. Rhea 23872, 23873; KEGG R03080; MetaNetX MNXR95713.
- Dihydroxyacetone phosphate → Methylglyoxal + Phosphate in the cytosol. Methylglyoxal synthase (EC 4.2.3.3), encoded by k141_51_56 (can also be spontaneous). Rhea 17937, 17938; KEGG R01016; MetaNetX MNXR101551.

Genes: k141_178_2, k141_64_34, k141_70_15, k141_70_8, k141_150_81, k141_51_56